Cationic antimicrobial peptide (CAMP) resistance - Klebsiella sp. LTGPAF-6F
KEGG pathway kll01503
Organism: Klebsiella sp. LTGPAF-6F (Prokaryotes > Bacteria > Enterobacteria > Klebsiella)
The steps and any description are KEGG's general ones. This genome's genes are matched to them by orthology.
Class: Human Diseases > Drug resistance: antimicrobial

Interactions and regulation (reference wiring, genes placed by orthology):
  C18G peptide activates BJF97_11805 [phoQ].
  BJF97_11805 [phoQ] activates BJF97_11810 [phoP].
  BJF97_11810 [phoP] induces expression of BJF97_08490 [pagP]/BJF97_18710 [pagP], BJF97_27270 [arnB], BJF97_27265 [arnC], BJF97_27260 [arnA], BJF97_27255 [arnD], BJF97_27250 [arnT], BJF97_27245 [arnE], BJF97_27240 [arnF] and BJF97_18725 [pmrD].
  BJF97_18725 [pmrD] activates BJF97_09350 [basR].
  BJF97_09350 [basR] induces expression of BJF97_27270 [arnB], BJF97_27265 [arnC], BJF97_27260 [arnA], BJF97_27255 [arnD], BJF97_27250 [arnT], BJF97_27245 [arnE], BJF97_27240 [arnF] and BJF97_09355 [eptA].
  BJF97_09345 [basS] activates BJF97_09350 [basR].
  BJF97_12815 [sapD] binds BJF97_12825 [sapB].
  BJF97_12810 [sapF] binds BJF97_12820 [sapC].
  BJF97_05845 [cutF] activates BJF97_00510 [cpxA].
  BJF97_00510 [cpxA] activates BJF97_00515 [cpxR].
  BJF97_00515 [cpxR] induces expression of amiC/BJF97_03240 [amiABC]/BJF97_21130 [amiABC], BJF97_09585 [ldtA_B_C_E] group (BJF97_09585 [ldtA_B_C_E], BJF97_11690 [ldtA_B_C_E], BJF97_16915 [ldtA_B_C_E], BJF97_18800 [ldtA_B_C_E]), BJF97_05680 [degP], BJF97_00085 [dsbA]/BJF97_23130 [dsbA], BJF97_26730 [PPIA] and BJF97_15505 [marA].
  BJF97_15505 [marA] induces expression of BJF97_07290 [acrA]/BJF97_08005 [acrA]/BJF97_28425 [acrA], BJF97_07285 [acrB] group (BJF97_07285 [acrB], BJF97_08010 [acrB], BJF97_14595 [acrB], BJF97_28430 [acrB]) and BJF97_25210 [tolC].
  BJF97_07290 [acrA]/BJF97_08005 [acrA]/BJF97_28425 [acrA] binds BJF97_07285 [acrB] group.
  The complex of BJF97_07290 [acrA]/BJF97_08005 [acrA]/BJF97_28425 [acrA] + BJF97_07285 [acrB] group binds BJF97_25210 [tolC].
  BJF97_05780 [lpxA] activates KDO2-lipid A.

Genes:
  BJF97_11805: sensor protein PhoQ [K07637; EC 2.7.13.3]
  BJF97_11810: two-component system response regulator PhoP [K07660]
  BJF97_27670: phosphoethanolamine transferase [K12975; EC 2.7.8.42]
  BJF97_08490: phospholipid:lipid A palmitoyltransferase [K12973; EC 2.3.1.251]
  BJF97_18710: phospholipid:lipid A palmitoyltransferase [K12973; EC 2.3.1.251]
  BJF97_27270: UDP-4-amino-4-deoxy-L-arabinose--oxoglutarate aminotransferase [K07806; EC 2.6.1.87]
  BJF97_27265: undecaprenyl-phosphate 4-deoxy-4-formamido-L-arabinose transferase [K10012; EC 2.4.2.53]
  BJF97_27260: bifunctional UDP-glucuronic acid oxidase/UDP-4-amino-4-deoxy-L-arabinose formyltransferase [K10011; EC 2.1.2.13, 1.1.1.305]
  BJF97_27255: 4-deoxy-4-formamido-L-arabinose-phosphoundecaprenol deformylase [K13014; EC 3.5.1.-]
  BJF97_27250: 4-amino-4-deoxy-L-arabinose lipid A transferase [K07264; EC 2.4.2.43]
  BJF97_27245: 4-amino-4-deoxy-L-arabinose-phospho-UDP flippase [K12962]
  BJF97_27240: 4-amino-4-deoxy-L-arabinose-phospho-UDP flippase [K12963]
  BJF97_18725: histidine kinase [K19238]
  BJF97_09345: two-component system sensor histidine kinase BasS [K07643; EC 2.7.13.3]
  BJF97_09350: two-component system response regulator BasR [K07771]
  BJF97_09355: phosphoethanolamine transferase EptA [K03760; EC 2.7.8.43]
  BJF97_12825: antimicrobial peptide ABC transporter permease SapB [K19227]
  BJF97_12820: antimicrobial peptide ABC transporter permease SapC [K19228]
  BJF97_12815: peptide ABC transporter ATP-binding protein [K19229]
  BJF97_12810: peptide ABC transporter ATP-binding protein [K19230]
  BJF97_05845: copper homeostasis/adhesion lipoprotein NlpE [K06079]
  BJF97_00510: two-component system sensor histidine kinase CpxA [K07640; EC 2.7.13.3]
  BJF97_00515: DNA-binding response regulator [K07662]
  BJF97_03240: N-acetylmuramoyl-L-alanine amidase AmiB [K01448; EC 3.5.1.28]
  BJF97_21130: N-acetylmuramoyl-L-alanine amidase [K01448; EC 3.5.1.28]
  amiC (BJF97_23825): N-acetylmuramoyl-L-alanine amidase [K01448; EC 3.5.1.28]
  BJF97_09585: L,D-transpeptidase [K19236]
  BJF97_11690: peptigoglycan-binding protein LysM [K19236]
  BJF97_16915: murein L,D-transpeptidase [K19236]
  BJF97_18800: L,D-transpeptidase [K19236]
  BJF97_05680: serine endoprotease [K04771; EC 3.4.21.107]
  BJF97_00085: protein disulfide oxidoreductase DsbA [K03673; EC 1.8.4.15]
  BJF97_23130: thiol:disulfide interchange protein [K03673; EC 1.8.4.15]
  BJF97_26730: peptidylprolyl isomerase A [K03767; EC 5.2.1.8]
  BJF97_15505: MDR efflux pump AcrAB transcriptional activator MarA [K13632]
  BJF97_07290: efflux transporter periplasmic adaptor subunit [K03585]
  BJF97_08005: efflux transporter periplasmic adaptor subunit [K03585]
  BJF97_28425: efflux transporter periplasmic adaptor subunit [K03585]
  BJF97_07285: aminoglycoside/multidrug transporter permease [K18138]
  BJF97_08010: multidrug RND transporter [K18138]
  BJF97_14595: multidrug efflux RND transporter permease [K18138]
  BJF97_28430: multidrug efflux RND transporter permease [K18138]
  BJF97_25210: outer membrane channel protein TolC [K12340]
  BJF97_05780: acyl-[acyl-carrier-protein]--UDP-N-acetylglucosamine O-acyltransferase [K00677; EC 2.3.1.129]
